A KEGG organism pathway
Organism: Nitratidesulfovibrio vulgaris DP4 (Prokaryotes > Bacteria > Thermodesulfobacteriota > Nitratidesulfovibrio)
Projected from a reference pathway through KEGG orthologs, so not all of it need apply to this organism.

[Genes]
- Dvul_2667: flagellar hook-basal body complex subunit FliE [K02408]
- Dvul_2668: flagellar M-ring protein FliF [K02409]
- Dvul_2669: flagellar motor switch protein FliG [K02410]
- Dvul_2670: flagellar assembly protein FliH, putative [K02411]
- Dvul_2671: type III secretion system ATPase, FliI/YscN [K02412; EC 7.4.2.8]
- Dvul_2071: flagellar export protein FliJ [K02413]
- Dvul_1634: flagellar hook-length control protein [K02414]
- Dvul_0161: flagellar basal body-associated protein FliL [K02415]
- Dvul_2914: flagellar basal body-associated protein FliL [K02415]
- Dvul_2074: flagellar motor switch protein FliM [K02416]
- Dvul_2915: flagellar motor switch protein FliN [K02417]
- Dvul_2916: flagellar biosynthesis protein, FliO, putative [K02418]
- Dvul_2917: flagellar biosynthetic protein FliP [K02419]
- Dvul_2918: flagellar biosynthetic protein FliQ [K02420]
- Dvul_0154: flagellar biosynthetic protein FliR [K02421]
- Dvul_0156: flagellar biosynthesis protein FlhA [K02400]
- Dvul_0155: flagellar biosynthetic protein FlhB [K02401]
- Dvul_2427: FlgA family protein [K02386]
- Dvul_2665: flagellar basal-body rod protein FlgB [K02387]
- Dvul_2666: flagellar basal-body rod protein FlgC [K02388]
- Dvul_1635: flagellar hook capping protein [K02389]
- Dvul_1636: protein of unknown function DUF1078 domain protein [K02390]
- Dvul_2674: protein of unknown function DUF1078 domain protein [K02390]
- Dvul_2429: protein of unknown function DUF1078 domain protein [K02391]
- Dvul_2428: flagellar basal-body rod protein FlgG [K02392]
- Dvul_2426: flagellar L-ring protein [K02393]
- Dvul_2425: flagellar P-ring protein [K02394]
- Dvul_2422: flagellar hook-associated protein FlgK [K02396]
- Dvul_2421: flagellar hook-associated protein 3 [K02397]
- Dvul_0420: flagellin domain protein [K02406]
- Dvul_0790: flagellin domain protein [K02406]
- Dvul_1147: flagellin domain protein [K02406]
- Dvul_1638: flagellin domain protein [K02406]
- Dvul_2119: flagellar hook-associated 2 domain protein [K02407]
- Dvul_2120: flagellar protein FliS [K02422]
- Dvul_0642: chemotaxis protein MotA [K02556]
- Dvul_1012: MotA/TolQ/ExbB proton channel [K02556]
- Dvul_2319: MotA/TolQ/ExbB proton channel [K02556]
- Dvul_2911: MotA/TolQ/ExbB proton channel [K02556]
- Dvul_0641: OmpA/MotB domain protein [K02557]
- Dvul_1013: OmpA/MotB domain protein [K02557]
- Dvul_2320: OmpA/MotB domain protein [K02557]
- Dvul_2912: OmpA/MotB domain protein [K02557]
- Dvul_2913: OmpA/MotB domain protein [K02557]
- Dvul_2418: anti-sigma-28 factor, FlgM [K02398]
- Dvul_1370: RNA polymerase, sigma 70 subunit, RpoD [K03086]
- Dvul_1505: RNA polymerase, sigma 54 subunit, RpoN/SigL [K03092]
- Dvul_0159: RNA polymerase, sigma 28 subunit, SigD/FliA/WhiG [K02405]

Name of this pathway: Flagellar assembly - Nitratidesulfovibrio vulgaris DP4
KEGG pathway dvl02040
Class: Cellular Processes > Cell motility
